# Oxidative phosphorylation - Pseudonocardia sp. EC080625-04
KEGG pathway psee00190
Organism: Pseudonocardia sp. EC080625-04 (Prokaryotes > Bacteria > Actinomycetota > Pseudonocardia)
Genes are placed on KEGG's reference pathway by orthology. The organism may not use every step.
Class: Metabolism > Energy metabolism

Reactions:
- Succinate + Quinone => Fumarate + Hydroquinone. Quinone + Succinate <=> Hydroquinone + Fumarate (R02164, EC 1.3.5.1). Catalysed by succinate dehydrogenase flavoprotein subunit: sdhA (FRP1_18130), sdhA (FRP1_18145); succinate dehydrogenase iron-sulfur subunit: FRP1_18125, FRP1_18140; succinate dehydrogenase cytochrome b subunit: FRP1_18150.
- Ubiquinone + NADH + H+ => Ubiquinol + NAD+. Ubiquinone + NADH + H+ + 4 H+ <=> Ubiquinol + NAD+ + 4 H+ (R11945, EC 7.1.1.2). Catalysed by NADH-quinone oxidoreductase subunit A: FRP1_01265; NADH-quinone oxidoreductase subunit C: FRP1_01275; NADH-quinone oxidoreductase subunit D: FRP1_01280; NADH-quinone oxidoreductase subunit E: FRP1_01285; NADH-quinone oxidoreductase subunit F: FRP1_01290, FRP1_12145; NADH-quinone oxidoreductase subunit G: FRP1_01295; NADH-quinone oxidoreductase subunit H: FRP1_01300; NADH-quinone oxidoreductase subunit I: FRP1_01305; NADH-quinone oxidoreductase subunit J: FRP1_01310; NADH-quinone oxidoreductase subunit K: FRP1_01315; NADH-quinone oxidoreductase subunit L: FRP1_01320; NADH-quinone oxidoreductase subunit M: FRP1_01325; NADH-quinone oxidoreductase subunit N: FRP1_01330.

Other genes on the map:
- FRP1_00110: dehydrogenase [K03885; EC 1.6.5.9]
- FRP1_19860: NADH dehydrogenase [K03885; EC 1.6.5.9]
- FRP1_27635: hypothetical protein [K03885; EC 1.6.5.9]
- FRP1_07210: menaquinol-cytochrome C reductase [K03890; EC 7.1.1.8]
- FRP1_07215: menaquinol-cytochrome C reductase [K03891; EC 7.1.1.8]
- FRP1_07205: cytochrome C [K03889; EC 7.1.1.8]
- FRP1_09465: protoheme IX farnesyltransferase [K02257; EC 2.5.1.141]
- FRP1_07365: cytochrome C oxidase subunit IV [K27109; EC 7.1.1.9]
- FRP1_07200: cytochrome B [K02276; EC 7.1.1.9]
- FRP1_20390: cytochrome C oxidase subunit 1 [K02274; EC 7.1.1.9]
- FRP1_12035: cytochrome C oxidase subunit 1 [K02274; EC 7.1.1.9]
- FRP1_29945: cytochrome C oxidase subunit 1 [K02274; EC 7.1.1.9]
- FRP1_07360: cytochrome C oxidase subunit II [K02275; EC 7.1.1.9]
- FRP1_05350: cytochrome BD ubiquinol oxidase subunit I [K00425; EC 7.1.1.7]
- FRP1_10735: cytochrome BD ubiquinol oxidase subunit I [K00425; EC 7.1.1.7]
- FRP1_05345: cytochrome C oxidase assembly protein [K00426; EC 7.1.1.7]
- FRP1_10730: cytochrome C oxidase assembly protein [K00426; EC 7.1.1.7]
- FRP1_03315: ATP synthase F0F1 subunit alpha [K02111; EC 7.1.2.2, 7.2.2.1]
- FRP1_03325: ATP F0F1 synthase subunit beta [K02112; EC 7.1.2.2, 7.2.2.1]
- FRP1_03320: ATP synthase F0F1 subunit gamma [K02115]
- FRP1_03310: ATP synthase F1 subunit delta [K02113]
- FRP1_03330: ATP synthase F0F1 subunit epsilon [K02114]
- FRP1_03295: ATP synthase subunit A [K02108]
- FRP1_03305: ATP synthase F0F1 subunit B [K02109]
- FRP1_03300: ATP F0F1 synthase subunit C [K02110]
- FRP1_27895: inorganic pyrophosphatase [K01507; EC 3.6.1.1]
- FRP1_04110: polyphosphate kinase [K00937; EC 2.7.4.1]
- FRP1_22965: polyphosphate kinase [K22468; EC 2.7.4.34]
- FRP1_24140: polyphosphate kinase [K22468; EC 2.7.4.34]
- FRP1_07975: polyphosphate kinase [K22468; EC 2.7.4.34]

Modules complete in this genome:
- Cytochrome bc1 complex respiratory unit (M00151)
- Cytochrome c oxidase, prokaryotes (M00155)
- F-type ATPase, prokaryotes and chloroplasts (M00157)
